Model Exported from COBRA Toolbox (lzh0321/dMORP-different-pH): Unassigned (part 11 of 11)
Organism: an organism or community that the file does not name
1529 reactions and 554 genes.

reaction | equation | compartment | EC | gene rule | PMID
R0793_REV: adenosine-3',5'-bisphosphate 3'-phosphohydrolase (reversible) | AMP [cytoplasm] + Phosphate [cytoplasm] + 0.57279 prot-A0A8B4BVN6 [unknownCompartment3] -> H2O [cytoplasm] + PAP [cytoplasm] | several | - | SAMN02745208_02264 | -
T0074: putrescine/spermidine ABC transporter | ATP [cytoplasm] + H2O [cytoplasm] + Spermidine [extracellular] + 0.24168 prot-A0A8B4BV31 [unknownCompartment3] -> ADP [cytoplasm] + Phosphate [cytoplasm] + Spermidine [cytoplasm] | several | - | SAMN02745208_01756 | -
T0075: transport of glycerol-3-phosphate | ATP [cytoplasm] + Glycerol-3-phosphate [extracellular] + H2O [cytoplasm] + 0.235653 prot-A0A8B4BYA1 [unknownCompartment3] -> ADP [cytoplasm] + Glycerol-3-phosphate [cytoplasm] + Phosphate [cytoplasm] | several | - | SAMN02745208_02904 | -
T0076: Zn2+ ABC transporter | ATP [cytoplasm] + H2O [cytoplasm] + Zn2+ [extracellular] + 0.16408 prot-A0A8B4BS86 [unknownCompartment3] -> ADP [cytoplasm] + Phosphate [cytoplasm] + Zn2+ [cytoplasm] | several | - | SAMN02745208_01121 | -
T0079_EXP_1: methionine transport | ATP [cytoplasm] + D-Methionine [extracellular] + H2O [cytoplasm] + 0.177199 prot-A0A8B4BV71 [unknownCompartment3] -> ADP [cytoplasm] + D-Methionine [cytoplasm] + Phosphate [cytoplasm] | several | - | SAMN02745208_02034 | -
T0079_EXP_2: methionine transport | ATP [cytoplasm] + D-Methionine [extracellular] + H2O [cytoplasm] + 0.139454 prot-A0A8B4BVG1 [unknownCompartment3] -> ADP [cytoplasm] + D-Methionine [cytoplasm] + Phosphate [cytoplasm] | several | - | SAMN02745208_02035 | -
T0079_EXP_3: methionine transport | ATP [cytoplasm] + D-Methionine [extracellular] + H2O [cytoplasm] + 0.221675 prot-A0A8B4BVU1 [unknownCompartment3] -> ADP [cytoplasm] + D-Methionine [cytoplasm] + Phosphate [cytoplasm] | several | - | SAMN02745208_02036 | -
T0079_EXP_4: methionine transport | ATP [cytoplasm] + D-Methionine [extracellular] + H2O [cytoplasm] + 0.146731 prot-A0A8B4BWB6 [unknownCompartment3] -> ADP [cytoplasm] + D-Methionine [cytoplasm] + Phosphate [cytoplasm] | several | - | SAMN02745208_02207 | -
T0080_EXP_1: L-methionine S-oxide transport | ATP [cytoplasm] + H2O [cytoplasm] + L-Methionine-S-oxide [extracellular] + 0.177199 prot-A0A8B4BV71 [unknownCompartment3] -> ADP [cytoplasm] + L-Methionine-S-oxide [cytoplasm] + Phosphate [cytoplasm] | several | - | SAMN02745208_02034 | -
T0080_EXP_2: L-methionine S-oxide transport | ATP [cytoplasm] + H2O [cytoplasm] + L-Methionine-S-oxide [extracellular] + 0.139454 prot-A0A8B4BVG1 [unknownCompartment3] -> ADP [cytoplasm] + L-Methionine-S-oxide [cytoplasm] + Phosphate [cytoplasm] | several | - | SAMN02745208_02035 | -
T0080_EXP_3: L-methionine S-oxide transport | ATP [cytoplasm] + H2O [cytoplasm] + L-Methionine-S-oxide [extracellular] + 0.221675 prot-A0A8B4BVU1 [unknownCompartment3] -> ADP [cytoplasm] + L-Methionine-S-oxide [cytoplasm] + Phosphate [cytoplasm] | several | - | SAMN02745208_02036 | -
T0080_EXP_4: L-methionine S-oxide transport | ATP [cytoplasm] + H2O [cytoplasm] + L-Methionine-S-oxide [extracellular] + 0.146731 prot-A0A8B4BWB6 [unknownCompartment3] -> ADP [cytoplasm] + L-Methionine-S-oxide [cytoplasm] + Phosphate [cytoplasm] | several | - | SAMN02745208_02207 | -
T0083: copper P1B-ATPase;Cu transporting P-type ATPase;copper-transporting ATPase;Cu-ATPase | ATP [cytoplasm] + Cu2+ [cytoplasm] + H2O [cytoplasm] + 0.49289 prot-A0A8B4BX10 [unknownCompartment3] -> ADP [cytoplasm] + Cu2+ [extracellular] + Phosphate [cytoplasm] | several | - | SAMN02745208_02474 | -
T0084_EXP_1: glycine betaine ABC transporter | ATP [cytoplasm] + BET [extracellular] + H2O [cytoplasm] + 0.250432 prot-A0A8B4BUQ6 [unknownCompartment3] -> ADP [cytoplasm] + BET [cytoplasm] + Phosphate [cytoplasm] | several | - | SAMN02745208_01952 | -
T0084_EXP_2: glycine betaine ABC transporter | ATP [cytoplasm] + BET [extracellular] + H2O [cytoplasm] + 0.322841 prot-A0A8B4BRX5 [unknownCompartment3] -> ADP [cytoplasm] + BET [cytoplasm] + Phosphate [cytoplasm] | several | - | SAMN02745208_00986 | -
T0084_EXP_3: glycine betaine ABC transporter | ATP [cytoplasm] + BET [extracellular] + H2O [cytoplasm] + 0.20814 prot-A0A8B4BTZ0 [unknownCompartment3] -> ADP [cytoplasm] + BET [cytoplasm] + Phosphate [cytoplasm] | several | - | SAMN02745208_00987 | -
T0084_EXP_4: glycine betaine ABC transporter | ATP [cytoplasm] + BET [extracellular] + H2O [cytoplasm] + 0.136238 prot-A0A8B4BX04 [unknownCompartment3] -> ADP [cytoplasm] + BET [cytoplasm] + Phosphate [cytoplasm] | several | - | SAMN02745208_01951 | -
R0042: D-Xylose ketol-isomerase | Xylose [cytoplasm] + 0.0355169 prot-A0A8B4BVV4 [unknownCompartment3] -> D-Xylulose [cytoplasm] | several | - | SAMN02745208_01471 | -
R0042_REV: D-Xylose ketol-isomerase (reversible) | D-Xylulose [cytoplasm] + 1.06089 prot-A0A8B4BVV4 [unknownCompartment3] -> Xylose [cytoplasm] | several | - | SAMN02745208_01471 | -
R0045: ATP:D-xylulose 5-phosphotransferase | ATP [cytoplasm] + D-Xylulose [cytoplasm] + 0.00236995 prot-A0A8B4BWY1 [unknownCompartment3] -> ADP [cytoplasm] + D-Xylulose5-phosphate [cytoplasm] | several | - | SAMN02745208_02744 | -
R0048_REV: xylitol:NAD+ 2-oxidoreductase (D-xylulose-forming) (reversible) | D-Xylulose [cytoplasm] + H+ [cytoplasm] + NADH [cytoplasm] + 0.155287 prot_standard [unknownCompartment3] -> NAD [cytoplasm] + Xylitol [cytoplasm] | several | - | - | -
R0048: xylitol:NAD+ 2-oxidoreductase (D-xylulose-forming) | NAD [cytoplasm] + Xylitol [cytoplasm] + 0.155287 prot_standard [unknownCompartment3] -> D-Xylulose [cytoplasm] + H+ [cytoplasm] + NADH [cytoplasm] | several | - | - | -
R0043: D-altronate hydro-lyase | D-Altronate [cytoplasm] + 1.47386 prot-A0A8B4BVK4 [unknownCompartment3] -> 2-keto-3-deoxygluconate [cytoplasm] + H2O [cytoplasm] | several | - | SAMN02745208_02111 | -
R0044_EXP_1: ATP:2-dehydro-3-deoxy-D-gluconate 6-phosphotransferase | 2-keto-3-deoxygluconate [cytoplasm] + ATP [cytoplasm] + 0.3735 prot-A0A8B4BV84 [unknownCompartment3] -> 2-Keto-3-deoxy-6-phosphogluconate [cytoplasm] + ADP [cytoplasm] | several | - | SAMN02745208_02116 | -
R0044_EXP_2: ATP:2-dehydro-3-deoxy-D-gluconate 6-phosphotransferase | 2-keto-3-deoxygluconate [cytoplasm] + ATP [cytoplasm] + 0.38665 prot-A0A8B4BVP8 [unknownCompartment3] -> 2-Keto-3-deoxy-6-phosphogluconate [cytoplasm] + ADP [cytoplasm] | several | - | SAMN02745208_02109 | -
R0655: 2-keto-3-deoxy-D-gluconate dehydrogenase;2,5-didehydro-3-deoxy-L-galactonate 5-reductase;2-dehydro-3-deoxy-D-gluconate 5-dehydrogenase | 2-keto-3-deoxygluconate [cytoplasm] + NAD [cytoplasm] + 319.884 prot-A0A8B4BVN8 [unknownCompartment3] -> (4S)-4-6-Dihydroxy-2-5-dioxohexanoate [cytoplasm] + H+ [cytoplasm] + NADH [cytoplasm] | several | - | SAMN02745208_02114 | -
R0655_REV: 2-keto-3-deoxy-D-gluconate dehydrogenase;2,5-didehydro-3-deoxy-L-galactonate 5-reductase;2-dehydro-3-deoxy-D-gluconate 5-dehydrogenase (reversible) | (4S)-4-6-Dihydroxy-2-5-dioxohexanoate [cytoplasm] + H+ [cytoplasm] + NADH [cytoplasm] + 319.884 prot-A0A8B4BVN8 [unknownCompartment3] -> 2-keto-3-deoxygluconate [cytoplasm] + NAD [cytoplasm] | several | - | SAMN02745208_02114 | -
R0712_REV: 4-deoxy-L-threo-5-hexosulose-uronate ketol-isomerase;5-dehydro-4-deoxy-D-glucuronate isomerase (reversible) | (4S)-4-6-Dihydroxy-2-5-dioxohexanoate [cytoplasm] + 0.186453 prot-A0A8B4BXD5 [unknownCompartment3] -> 5-Dehydro-4-deoxy-D-glucuronate [cytoplasm] | several | - | SAMN02745208_02115 | -
R0712: 4-deoxy-L-threo-5-hexosulose-uronate ketol-isomerase;5-dehydro-4-deoxy-D-glucuronate isomerase | 5-Dehydro-4-deoxy-D-glucuronate [cytoplasm] + 0.423074 prot-A0A8B4BXD5 [unknownCompartment3] -> (4S)-4-6-Dihydroxy-2-5-dioxohexanoate [cytoplasm] | several | - | SAMN02745208_02115 | -
R0046: L-Arabinose ketol-isomerase | L-Arabinose [cytoplasm] + 0.155287 prot_standard [unknownCompartment3] -> L-Ribulose [cytoplasm] | several | - | - | -
R0046_REV: L-Arabinose ketol-isomerase (reversible) | L-Ribulose [cytoplasm] + 0.155287 prot_standard [unknownCompartment3] -> L-Arabinose [cytoplasm] | several | - | - | -
R0050: D-Galacturonate ketol-isomerase | D-Galacturonate [cytoplasm] + 6.37037 prot-A0A8B4BYQ4 [unknownCompartment3] -> D-Tagaturonate [cytoplasm] | several | - | SAMN02745208_02112 | -
R0050_REV: D-Galacturonate ketol-isomerase (reversible) | D-Tagaturonate [cytoplasm] + 0.0780045 prot-A0A8B4BYQ4 [unknownCompartment3] -> D-Galacturonate [cytoplasm] | several | - | SAMN02745208_02112 | -
R0051: D-Altronate:NAD+ 3-oxidoreductase | D-Tagaturonate [cytoplasm] + H+ [cytoplasm] + NADH [cytoplasm] + 13.5134 prot-A0A8B4BW17 [unknownCompartment3] -> D-Altronate [cytoplasm] + NAD [cytoplasm] | several | - | SAMN02745208_02110 | -
R0051_REV: D-Altronate:NAD+ 3-oxidoreductase (reversible) | D-Altronate [cytoplasm] + NAD [cytoplasm] + 9.28945 prot-A0A8B4BW17 [unknownCompartment3] -> D-Tagaturonate [cytoplasm] + H+ [cytoplasm] + NADH [cytoplasm] | several | - | SAMN02745208_02110 | -
R0061: L-Rhamnose ketol-isomerase | L-Rhamnose [cytoplasm] + 0.155287 prot_standard [unknownCompartment3] -> L-Rhamnulose [cytoplasm] | several | - | - | -
R0061_REV: L-Rhamnose ketol-isomerase (reversible) | L-Rhamnulose [cytoplasm] + 0.155287 prot_standard [unknownCompartment3] -> L-Rhamnose [cytoplasm] | several | - | - | -
T0085_REV: rhamnose/lyxose:H+?symporter (reversible) | H+ [cytoplasm] + L-Rhamnose [cytoplasm] -> H+ [extracellular] + L-Rhamnose [extracellular] | several | - | - | -
T0085: rhamnose/lyxose:H+?symporter | H+ [extracellular] + L-Rhamnose [extracellular] -> H+ [cytoplasm] + L-Rhamnose [cytoplasm] | several | - | - | -
R0063: ATP:L-rhamnulose 1-phosphotransferase | ATP [cytoplasm] + L-Rhamnulose [cytoplasm] + 0.155287 prot_standard [unknownCompartment3] -> ADP [cytoplasm] + L-Rhamnulose-1-phosphate [cytoplasm] | several | - | - | -
R0451_EXP_1: trans-4-Hydroxy-L-proline:NAD+ 5-oxidoreductase | Hydroxyproline [cytoplasm] + NAD [cytoplasm] + 0.00195977 prot-A0A8B4BTN2 [unknownCompartment3] -> H+ [cytoplasm] + L-1-Pyrroline-3-hydroxy-5-carboxylate [cytoplasm] + NADH [cytoplasm] | several | - | SAMN02745208_01420 | -
R0451_REV_EXP_1: trans-4-Hydroxy-L-proline:NAD+ 5-oxidoreductase (reversible) | H+ [cytoplasm] + L-1-Pyrroline-3-hydroxy-5-carboxylate [cytoplasm] + NADH [cytoplasm] + 0.00195977 prot-A0A8B4BTN2 [unknownCompartment3] -> Hydroxyproline [cytoplasm] + NAD [cytoplasm] | several | - | SAMN02745208_01420 | -
R0451_EXP_2: trans-4-Hydroxy-L-proline:NAD+ 5-oxidoreductase | Hydroxyproline [cytoplasm] + NAD [cytoplasm] + 0.00195124 prot-A0A8B4BUR6 [unknownCompartment3] -> H+ [cytoplasm] + L-1-Pyrroline-3-hydroxy-5-carboxylate [cytoplasm] + NADH [cytoplasm] | several | - | SAMN02745208_00777 | -
R0451_REV_EXP_2: trans-4-Hydroxy-L-proline:NAD+ 5-oxidoreductase (reversible) | H+ [cytoplasm] + L-1-Pyrroline-3-hydroxy-5-carboxylate [cytoplasm] + NADH [cytoplasm] + 0.00195124 prot-A0A8B4BUR6 [unknownCompartment3] -> Hydroxyproline [cytoplasm] + NAD [cytoplasm] | several | - | SAMN02745208_00777 | -
R0454: L-1-pyrroline-3-hydroxy-5-carboxylate:NAD+ oxidoreductase | 2 H2O [cytoplasm] + L-1-Pyrroline-3-hydroxy-5-carboxylate [cytoplasm] + NAD [cytoplasm] + 0.6335 prot-A0A8B4BPL1 [unknownCompartment3] -> 4-Hydroxy-L-glutamate [cytoplasm] + H+ [cytoplasm] + NADH [cytoplasm] | several | - | SAMN02745208_00182 | -
R0455: L-1-pyrroline-3-hydroxy-5-carboxylate:NAD+ oxidoreductase | 2 H2O [cytoplasm] + L-1-Pyrroline-3-hydroxy-5-carboxylate [cytoplasm] + NADP [cytoplasm] + 0.6335 prot-A0A8B4BPL1 [unknownCompartment3] -> 4-Hydroxy-L-glutamate [cytoplasm] + H+ [cytoplasm] + NADPH [cytoplasm] | several | - | SAMN02745208_00182 | -
R0611: pyridoxal kinase | ATP [cytoplasm] + Pyridoxal [cytoplasm] + 0.0624025 prot-A0A8B4BVI3 [unknownCompartment3] -> ADP [cytoplasm] + Pyridoxal-phosphate [cytoplasm] | several | - | SAMN02745208_02072 | -
R0626: alcohol dehydrogenase | NAD [cytoplasm] + Primary-alcohol [cytoplasm] + 0.00210939 prot-A0A8B4BVZ3 [unknownCompartment3] -> Aldehyde [cytoplasm] + H+ [cytoplasm] + NADH [cytoplasm] | several | - | SAMN02745208_01201 | -
R0626_REV: alcohol dehydrogenase (reversible) | Aldehyde [cytoplasm] + H+ [cytoplasm] + NADH [cytoplasm] + 0.00616157 prot-A0A8B4BVZ3 [unknownCompartment3] -> NAD [cytoplasm] + Primary-alcohol [cytoplasm] | several | - | SAMN02745208_01201 | -
R0631_EXP_1: beta-ketoadipyl CoA thiolase;3-oxoadipyl-CoA thiolase;beta-ketoadipyl-CoA thiolase;succinyl-CoA:acetyl-CoA C-succinyltransferase | 3-Oxoadipyl-CoA [cytoplasm] + CoA [cytoplasm] + 1.45335 prot-A0A8B4BX50 [unknownCompartment3] -> Acetyl-CoA [cytoplasm] + Succinyl-CoA [cytoplasm] | several | - | SAMN02745208_01581 | -
R0631_EXP_2: beta-ketoadipyl CoA thiolase;3-oxoadipyl-CoA thiolase;beta-ketoadipyl-CoA thiolase;succinyl-CoA:acetyl-CoA C-succinyltransferase | 3-Oxoadipyl-CoA [cytoplasm] + CoA [cytoplasm] + 1.46752 prot-A0A8B4BYB3 [unknownCompartment3] -> Acetyl-CoA [cytoplasm] + Succinyl-CoA [cytoplasm] | several | - | SAMN02745208_01978 | -
R0636: acrylyl-CoA reductase | H+ [cytoplasm] + NADPH [cytoplasm] + Propenoyl-CoA [cytoplasm] + 0.749209 prot-A0A8B4BW27 [unknownCompartment3] -> NADP [cytoplasm] + Propanoyl-CoA [cytoplasm] | several | - | SAMN02745208_01231 | -
R0639: 3-methylmalate dehydrogenase;beta-methyl-D-malate dehydrogenase | D-erythro-3-Methylmalate [cytoplasm] + NAD [cytoplasm] + 0.600603 prot-A0A8B4BTW7 [unknownCompartment3] -> 2-Oxobutyrate [cytoplasm] + CO2 [cytoplasm] + H+ [cytoplasm] + NADH [cytoplasm] | several | - | SAMN02745208_00705 | -
R0653: D-glucuronate isomerase | D-Glucuronate [cytoplasm] + 0.0780045 prot-A0A8B4BYQ4 [unknownCompartment3] -> D-Fructuronate [cytoplasm] | several | - | SAMN02745208_02112 | -
R0653_REV: D-glucuronate isomerase (reversible) | D-Fructuronate [cytoplasm] + 0.0780045 prot-A0A8B4BYQ4 [unknownCompartment3] -> D-Glucuronate [cytoplasm] | several | - | SAMN02745208_02112 | -
R0670: pyridoxal kinase;pyridoxine kinase | ATP [cytoplasm] + Pyridoxine [cytoplasm] + 0.0670059 prot-A0A8B4BVI3 [unknownCompartment3] -> ADP [cytoplasm] + Pyridoxine-phosphate [cytoplasm] | several | - | SAMN02745208_02072 | -
R0677_EXP_1: all-trans-retinol dehydrogenase | NAD [cytoplasm] + Retinol [cytoplasm] + 362.212 prot-A0A8B4BVZ3 [unknownCompartment3] -> H+ [cytoplasm] + NADH [cytoplasm] + Retinal [cytoplasm] | several | - | SAMN02745208_01201 | -
R0677_REV_EXP_1: all-trans-retinol dehydrogenase (reversible) | H+ [cytoplasm] + NADH [cytoplasm] + Retinal [cytoplasm] + 362.212 prot-A0A8B4BVZ3 [unknownCompartment3] -> NAD [cytoplasm] + Retinol [cytoplasm] | several | - | SAMN02745208_01201 | -
R0677_EXP_2: all-trans-retinol dehydrogenase | NAD [cytoplasm] + Retinol [cytoplasm] + 415.526 prot-A0A8B4BWX8 [unknownCompartment3] -> H+ [cytoplasm] + NADH [cytoplasm] + Retinal [cytoplasm] | several | - | SAMN02745208_02746 | -
R0677_REV_EXP_2: all-trans-retinol dehydrogenase (reversible) | H+ [cytoplasm] + NADH [cytoplasm] + Retinal [cytoplasm] + 415.526 prot-A0A8B4BWX8 [unknownCompartment3] -> NAD [cytoplasm] + Retinol [cytoplasm] | several | - | SAMN02745208_02746 | -
R0685: phenylacetaldehyde dehydrogenase | H2O [cytoplasm] + NAD [cytoplasm] + Phenylacetaldehyde [cytoplasm] + 0.0185864 prot-A0A8B4BTY1 [unknownCompartment3] -> H+ [cytoplasm] + NADH [cytoplasm] + Phenylacetic-acid [cytoplasm] | several | - | SAMN02745208_00509 | -
R0685_REV: phenylacetaldehyde dehydrogenase (reversible) | H+ [cytoplasm] + NADH [cytoplasm] + Phenylacetic-acid [cytoplasm] + 0.0185864 prot-A0A8B4BTY1 [unknownCompartment3] -> H2O [cytoplasm] + NAD [cytoplasm] + Phenylacetaldehyde [cytoplasm] | several | - | SAMN02745208_00509 | -
R0686_REV_EXP_1: RXN-12492 (reversible) | NH3 [cytoplasm] + Phenylacetic-acid [cytoplasm] + 0.00141002 prot-A0A8B4BS83 [unknownCompartment3] -> 2-Phenylacetamide [cytoplasm] + H2O [cytoplasm] | several | - | SAMN02745208_00898 | -
R0686_EXP_1: RXN-12492 | 2-Phenylacetamide [cytoplasm] + H2O [cytoplasm] + 0.00141002 prot-A0A8B4BS83 [unknownCompartment3] -> NH3 [cytoplasm] + Phenylacetic-acid [cytoplasm] | several | - | SAMN02745208_00898 | -
R0686_REV_EXP_2: RXN-12492 (reversible) | NH3 [cytoplasm] + Phenylacetic-acid [cytoplasm] + 0.0020647 prot-A0A8B4BWF5 [unknownCompartment3] -> 2-Phenylacetamide [cytoplasm] + H2O [cytoplasm] | several | - | SAMN02745208_01362 | -
R0686_EXP_2: RXN-12492 | 2-Phenylacetamide [cytoplasm] + H2O [cytoplasm] + 0.0020647 prot-A0A8B4BWF5 [unknownCompartment3] -> NH3 [cytoplasm] + Phenylacetic-acid [cytoplasm] | several | - | SAMN02745208_01362 | -
R0686_REV_EXP_3: RXN-12492 (reversible) | NH3 [cytoplasm] + Phenylacetic-acid [cytoplasm] + 0.00124195 prot-A0A8B4BTR4 [unknownCompartment3] -> 2-Phenylacetamide [cytoplasm] + H2O [cytoplasm] | several | - | SAMN02745208_00438 | -
R0686_EXP_3: RXN-12492 | 2-Phenylacetamide [cytoplasm] + H2O [cytoplasm] + 0.00124195 prot-A0A8B4BTR4 [unknownCompartment3] -> NH3 [cytoplasm] + Phenylacetic-acid [cytoplasm] | several | - | SAMN02745208_00438 | -
R0689: 3-hydroxypropionyl-CoA dehydratase;D-specific acryloyl-CoA hydratase | 3-Hydroxypropionyl-CoA [cytoplasm] + 0.0806916 prot-A0A8B4BUK0 [unknownCompartment3] -> H2O [cytoplasm] + Propenoyl-CoA [cytoplasm] | several | - | SAMN02745208_01776 | -
R0689_REV: 3-hydroxypropionyl-CoA dehydratase;D-specific acryloyl-CoA hydratase (reversible) | H2O [cytoplasm] + Propenoyl-CoA [cytoplasm] + 0.0806916 prot-A0A8B4BUK0 [unknownCompartment3] -> 3-Hydroxypropionyl-CoA [cytoplasm] | several | - | SAMN02745208_01776 | -
R0699_EXP_1: butanol dehydrogenase;butyraldehyde reductase | Butanal [cytoplasm] + H+ [cytoplasm] + NADH [cytoplasm] + 0.572948 prot-A0A8B4BUT8 [unknownCompartment3] -> 1-Butanol [cytoplasm] + NAD [cytoplasm] | several | - | SAMN02745208_01345 | -
R0699_REV_EXP_1: butanol dehydrogenase;butyraldehyde reductase (reversible) | 1-Butanol [cytoplasm] + NAD [cytoplasm] + 0.852251 prot-A0A8B4BUT8 [unknownCompartment3] -> Butanal [cytoplasm] + H+ [cytoplasm] + NADH [cytoplasm] | several | - | SAMN02745208_01345 | -
R0699_EXP_2: butanol dehydrogenase;butyraldehyde reductase | Butanal [cytoplasm] + H+ [cytoplasm] + NADH [cytoplasm] + 1.41069 prot-A0A8B4BV24 [unknownCompartment3] -> 1-Butanol [cytoplasm] + NAD [cytoplasm] | several | - | SAMN02745208_01746 | -
R0699_REV_EXP_2: butanol dehydrogenase;butyraldehyde reductase (reversible) | 1-Butanol [cytoplasm] + NAD [cytoplasm] + 1.56624 prot-A0A8B4BV24 [unknownCompartment3] -> Butanal [cytoplasm] + H+ [cytoplasm] + NADH [cytoplasm] | several | - | SAMN02745208_01746 | -
R0700_EXP_1: butanal reductase;butanol dehydrogenase;butanal reducatase | Butanal [cytoplasm] + H+ [cytoplasm] + NADPH [cytoplasm] + 0.0577637 prot-A0A8B4BU80 [unknownCompartment3] -> 1-Butanol [cytoplasm] + NADP [cytoplasm] | several | - | SAMN02745208_01710 | -
R0700_REV_EXP_1: butanal reductase;butanol dehydrogenase;butanal reducatase (reversible) | 1-Butanol [cytoplasm] + NADP [cytoplasm] + 0.00076566 prot-A0A8B4BU80 [unknownCompartment3] -> Butanal [cytoplasm] + H+ [cytoplasm] + NADPH [cytoplasm] | several | - | SAMN02745208_01710 | -
R0700_EXP_2: butanal reductase;butanol dehydrogenase;butanal reducatase | Butanal [cytoplasm] + H+ [cytoplasm] + NADPH [cytoplasm] + 0.0598154 prot-A0A8B4BXN9 [unknownCompartment3] -> 1-Butanol [cytoplasm] + NADP [cytoplasm] | several | - | SAMN02745208_02707 | -
R0700_REV_EXP_2: butanal reductase;butanol dehydrogenase;butanal reducatase (reversible) | 1-Butanol [cytoplasm] + NADP [cytoplasm] + 0.000792855 prot-A0A8B4BXN9 [unknownCompartment3] -> Butanal [cytoplasm] + H+ [cytoplasm] + NADPH [cytoplasm] | several | - | SAMN02745208_02707 | -
R0703: (R)-2-methylmalate hydro-lyase (2-methylmaleate-forming) | (R)-2-Methylmalate [cytoplasm] + 0.0479283 prot-A0A8B4BRP3 [unknownCompartment3] + 0.110133 prot-A0A8B4BUI1 [unknownCompartment3] -> 2-Methylmaleate [cytoplasm] + H2O [cytoplasm] | several | - | SAMN02745208_00703 and SAMN02745208_00704 | -
R0703_REV: (R)-2-methylmalate hydro-lyase (2-methylmaleate-forming) (reversible) | 2-Methylmaleate [cytoplasm] + H2O [cytoplasm] + 0.000517541 prot-A0A8B4BRP3 [unknownCompartment3] + 0.00118924 prot-A0A8B4BUI1 [unknownCompartment3] -> (R)-2-Methylmalate [cytoplasm] | several | - | SAMN02745208_00703 and SAMN02745208_00704 | -
R0704: beta-methyl-D-malate hydro-lyase (2-methylmaleate-forming) | 2-Methylmaleate [cytoplasm] + H2O [cytoplasm] + 0.000517541 prot-A0A8B4BRP3 [unknownCompartment3] + 0.00118924 prot-A0A8B4BUI1 [unknownCompartment3] -> D-erythro-3-Methylmalate [cytoplasm] | several | - | SAMN02745208_00703 and SAMN02745208_00704 | -
R0710_EXP_1: enoyl-CoA hydratase;3-hydroxy-isobutyryl-CoA hydro-lyase | 2-Methylprop-2-enoyl-CoA [cytoplasm] + H2O [cytoplasm] + 0.00136693 prot-A0A8B4BUK0 [unknownCompartment3] -> (S)-3-Hydroxyisobutyryl-CoA [cytoplasm] | several | - | SAMN02745208_01776 | -
R0710_REV_EXP_1: enoyl-CoA hydratase;3-hydroxy-isobutyryl-CoA hydro-lyase (reversible) | (S)-3-Hydroxyisobutyryl-CoA [cytoplasm] + 0.00136693 prot-A0A8B4BUK0 [unknownCompartment3] -> 2-Methylprop-2-enoyl-CoA [cytoplasm] + H2O [cytoplasm] | several | - | SAMN02745208_01776 | -
R0710_EXP_2: enoyl-CoA hydratase;3-hydroxy-isobutyryl-CoA hydro-lyase | 2-Methylprop-2-enoyl-CoA [cytoplasm] + H2O [cytoplasm] + 0.00140242 prot-A0A8B4BU05 [unknownCompartment3] -> (S)-3-Hydroxyisobutyryl-CoA [cytoplasm] | several | - | SAMN02745208_00539 | -
R0710_REV_EXP_2: enoyl-CoA hydratase;3-hydroxy-isobutyryl-CoA hydro-lyase (reversible) | (S)-3-Hydroxyisobutyryl-CoA [cytoplasm] + 0.00140242 prot-A0A8B4BU05 [unknownCompartment3] -> 2-Methylprop-2-enoyl-CoA [cytoplasm] + H2O [cytoplasm] | several | - | SAMN02745208_00539 | -
R0719: R04594 | H2O [cytoplasm] + alpha-Ribazole-5-phosphate [cytoplasm] + 0.134919 prot-A0A8B4BUV7 [unknownCompartment3] -> Phosphate [cytoplasm] + alpha-Ribazole [cytoplasm] | several | - | SAMN02745208_01912 | -
R0719_REV: R04594 (reversible) | Phosphate [cytoplasm] + alpha-Ribazole [cytoplasm] + 0.210457 prot-A0A8B4BUV7 [unknownCompartment3] -> H2O [cytoplasm] + alpha-Ribazole-5-phosphate [cytoplasm] | several | - | SAMN02745208_01912 | -
R0729_EXP_1: trans-3-Chloro-2-propene-1-ol:NAD+ oxidoreductase | NAD [cytoplasm] + trans-3-Chloro-2-propene-1-ol [cytoplasm] + 0.00210939 prot-A0A8B4BVZ3 [unknownCompartment3] -> H+ [cytoplasm] + NADH [cytoplasm] + trans-3-Chloroallyl-aldehyde [cytoplasm] | several | - | SAMN02745208_01201 | -
R0729_REV_EXP_1: trans-3-Chloro-2-propene-1-ol:NAD+ oxidoreductase (reversible) | H+ [cytoplasm] + NADH [cytoplasm] + trans-3-Chloroallyl-aldehyde [cytoplasm] + 0.00616157 prot-A0A8B4BVZ3 [unknownCompartment3] -> NAD [cytoplasm] + trans-3-Chloro-2-propene-1-ol [cytoplasm] | several | - | SAMN02745208_01201 | -
R0729_EXP_2: trans-3-Chloro-2-propene-1-ol:NAD+ oxidoreductase | NAD [cytoplasm] + trans-3-Chloro-2-propene-1-ol [cytoplasm] + 0.00241987 prot-A0A8B4BWX8 [unknownCompartment3] -> H+ [cytoplasm] + NADH [cytoplasm] + trans-3-Chloroallyl-aldehyde [cytoplasm] | several | - | SAMN02745208_02746 | -
R0729_REV_EXP_2: trans-3-Chloro-2-propene-1-ol:NAD+ oxidoreductase (reversible) | H+ [cytoplasm] + NADH [cytoplasm] + trans-3-Chloroallyl-aldehyde [cytoplasm] + 0.00706848 prot-A0A8B4BWX8 [unknownCompartment3] -> NAD [cytoplasm] + trans-3-Chloro-2-propene-1-ol [cytoplasm] | several | - | SAMN02745208_02746 | -
R0729_EXP_3: trans-3-Chloro-2-propene-1-ol:NAD+ oxidoreductase | NAD [cytoplasm] + trans-3-Chloro-2-propene-1-ol [cytoplasm] + 0.00552031 prot-A0A8B4BUT8 [unknownCompartment3] -> H+ [cytoplasm] + NADH [cytoplasm] + trans-3-Chloroallyl-aldehyde [cytoplasm] | several | - | SAMN02745208_01345 | -
R0729_REV_EXP_3: trans-3-Chloro-2-propene-1-ol:NAD+ oxidoreductase (reversible) | H+ [cytoplasm] + NADH [cytoplasm] + trans-3-Chloroallyl-aldehyde [cytoplasm] + 0.0161249 prot-A0A8B4BUT8 [unknownCompartment3] -> NAD [cytoplasm] + trans-3-Chloro-2-propene-1-ol [cytoplasm] | several | - | SAMN02745208_01345 | -
R0730_EXP_1: cis-3-chloro-2-propene-1-ol:NAD+ oxidoreductase | NAD [cytoplasm] + cis-3-Chloro-2-propene-1-ol [cytoplasm] + 0.00210939 prot-A0A8B4BVZ3 [unknownCompartment3] -> H+ [cytoplasm] + NADH [cytoplasm] + cis-3-Chloroallyl-aldehyde [cytoplasm] | several | - | SAMN02745208_01201 | -
R0730_REV_EXP_1: cis-3-chloro-2-propene-1-ol:NAD+ oxidoreductase (reversible) | H+ [cytoplasm] + NADH [cytoplasm] + cis-3-Chloroallyl-aldehyde [cytoplasm] + 0.00616157 prot-A0A8B4BVZ3 [unknownCompartment3] -> NAD [cytoplasm] + cis-3-Chloro-2-propene-1-ol [cytoplasm] | several | - | SAMN02745208_01201 | -
R0730_EXP_2: cis-3-chloro-2-propene-1-ol:NAD+ oxidoreductase | NAD [cytoplasm] + cis-3-Chloro-2-propene-1-ol [cytoplasm] + 0.00241987 prot-A0A8B4BWX8 [unknownCompartment3] -> H+ [cytoplasm] + NADH [cytoplasm] + cis-3-Chloroallyl-aldehyde [cytoplasm] | several | - | SAMN02745208_02746 | -
R0730_REV_EXP_2: cis-3-chloro-2-propene-1-ol:NAD+ oxidoreductase (reversible) | H+ [cytoplasm] + NADH [cytoplasm] + cis-3-Chloroallyl-aldehyde [cytoplasm] + 0.00706848 prot-A0A8B4BWX8 [unknownCompartment3] -> NAD [cytoplasm] + cis-3-Chloro-2-propene-1-ol [cytoplasm] | several | - | SAMN02745208_02746 | -
R0730_EXP_3: cis-3-chloro-2-propene-1-ol:NAD+ oxidoreductase | NAD [cytoplasm] + cis-3-Chloro-2-propene-1-ol [cytoplasm] + 0.00552031 prot-A0A8B4BUT8 [unknownCompartment3] -> H+ [cytoplasm] + NADH [cytoplasm] + cis-3-Chloroallyl-aldehyde [cytoplasm] | several | - | SAMN02745208_01345 | -
R0730_REV_EXP_3: cis-3-chloro-2-propene-1-ol:NAD+ oxidoreductase (reversible) | H+ [cytoplasm] + NADH [cytoplasm] + cis-3-Chloroallyl-aldehyde [cytoplasm] + 0.0161249 prot-A0A8B4BUT8 [unknownCompartment3] -> NAD [cytoplasm] + cis-3-Chloro-2-propene-1-ol [cytoplasm] | several | - | SAMN02745208_01345 | -
R0737_EXP_1: Acylamide aminohydrolase | Benzamide [cytoplasm] + H2O [cytoplasm] + 0.00853584 prot-A0A8B4BS83 [unknownCompartment3] -> Benzoate [cytoplasm] + NH3 [cytoplasm] | several | - | SAMN02745208_00898 | -
R0737_REV_EXP_1: Acylamide aminohydrolase (reversible) | Benzoate [cytoplasm] + NH3 [cytoplasm] + 0.00141002 prot-A0A8B4BS83 [unknownCompartment3] -> Benzamide [cytoplasm] + H2O [cytoplasm] | several | - | SAMN02745208_00898 | -
R0737_EXP_2: Acylamide aminohydrolase | Benzamide [cytoplasm] + H2O [cytoplasm] + 0.0124991 prot-A0A8B4BWF5 [unknownCompartment3] -> Benzoate [cytoplasm] + NH3 [cytoplasm] | several | - | SAMN02745208_01362 | -
R0737_REV_EXP_2: Acylamide aminohydrolase (reversible) | Benzoate [cytoplasm] + NH3 [cytoplasm] + 0.0020647 prot-A0A8B4BWF5 [unknownCompartment3] -> Benzamide [cytoplasm] + H2O [cytoplasm] | several | - | SAMN02745208_01362 | -
R0737_EXP_3: Acylamide aminohydrolase | Benzamide [cytoplasm] + H2O [cytoplasm] + 0.00751841 prot-A0A8B4BTR4 [unknownCompartment3] -> Benzoate [cytoplasm] + NH3 [cytoplasm] | several | - | SAMN02745208_00438 | -
R0737_REV_EXP_3: Acylamide aminohydrolase (reversible) | Benzoate [cytoplasm] + NH3 [cytoplasm] + 0.00124195 prot-A0A8B4BTR4 [unknownCompartment3] -> Benzamide [cytoplasm] + H2O [cytoplasm] | several | - | SAMN02745208_00438 | -
R0740: R06063 | 5-Hydroxyisourate [cytoplasm] + H2O [cytoplasm] + 0.155287 prot_standard [unknownCompartment3] -> (R)-Allantoin [cytoplasm] + CO2 [cytoplasm] | several | - | - | -
R0740_REV: R06063 (reversible) | (R)-Allantoin [cytoplasm] + CO2 [cytoplasm] + 0.155287 prot_standard [unknownCompartment3] -> 5-Hydroxyisourate [cytoplasm] + H2O [cytoplasm] | several | - | - | -
R0742_EXP_1: 1-hydroxymethylnaphthalene:NAD+ oxidoreductase | 1-Hydroxymethylnaphthalene [cytoplasm] + NAD [cytoplasm] + 0.00210939 prot-A0A8B4BVZ3 [unknownCompartment3] -> 1-Naphthaldehyde [cytoplasm] + H+ [cytoplasm] + NADH [cytoplasm] | several | - | SAMN02745208_01201 | -
R0742_REV_EXP_1: 1-hydroxymethylnaphthalene:NAD+ oxidoreductase (reversible) | 1-Naphthaldehyde [cytoplasm] + H+ [cytoplasm] + NADH [cytoplasm] + 0.00616157 prot-A0A8B4BVZ3 [unknownCompartment3] -> 1-Hydroxymethylnaphthalene [cytoplasm] + NAD [cytoplasm] | several | - | SAMN02745208_01201 | -
R0742_EXP_2: 1-hydroxymethylnaphthalene:NAD+ oxidoreductase | 1-Hydroxymethylnaphthalene [cytoplasm] + NAD [cytoplasm] + 0.00241987 prot-A0A8B4BWX8 [unknownCompartment3] -> 1-Naphthaldehyde [cytoplasm] + H+ [cytoplasm] + NADH [cytoplasm] | several | - | SAMN02745208_02746 | -
R0742_REV_EXP_2: 1-hydroxymethylnaphthalene:NAD+ oxidoreductase (reversible) | 1-Naphthaldehyde [cytoplasm] + H+ [cytoplasm] + NADH [cytoplasm] + 0.00706848 prot-A0A8B4BWX8 [unknownCompartment3] -> 1-Hydroxymethylnaphthalene [cytoplasm] + NAD [cytoplasm] | several | - | SAMN02745208_02746 | -
R0742_EXP_3: 1-hydroxymethylnaphthalene:NAD+ oxidoreductase | 1-Hydroxymethylnaphthalene [cytoplasm] + NAD [cytoplasm] + 0.00552031 prot-A0A8B4BUT8 [unknownCompartment3] -> 1-Naphthaldehyde [cytoplasm] + H+ [cytoplasm] + NADH [cytoplasm] | several | - | SAMN02745208_01345 | -
R0742_REV_EXP_3: 1-hydroxymethylnaphthalene:NAD+ oxidoreductase (reversible) | 1-Naphthaldehyde [cytoplasm] + H+ [cytoplasm] + NADH [cytoplasm] + 0.0161249 prot-A0A8B4BUT8 [unknownCompartment3] -> 1-Hydroxymethylnaphthalene [cytoplasm] + NAD [cytoplasm] | several | - | SAMN02745208_01345 | -
R0743_EXP_1: (2-naphthyl)methanol:NAD+ oxidoreductase | (2-Naphthyl)methanol [cytoplasm] + NAD [cytoplasm] + 0.00210939 prot-A0A8B4BVZ3 [unknownCompartment3] -> 2-Naphthaldehyde [cytoplasm] + H+ [cytoplasm] + NADH [cytoplasm] | several | - | SAMN02745208_01201 | -
R0743_REV_EXP_1: (2-naphthyl)methanol:NAD+ oxidoreductase (reversible) | 2-Naphthaldehyde [cytoplasm] + H+ [cytoplasm] + NADH [cytoplasm] + 0.00616157 prot-A0A8B4BVZ3 [unknownCompartment3] -> (2-Naphthyl)methanol [cytoplasm] + NAD [cytoplasm] | several | - | SAMN02745208_01201 | -
R0743_EXP_2: (2-naphthyl)methanol:NAD+ oxidoreductase | (2-Naphthyl)methanol [cytoplasm] + NAD [cytoplasm] + 0.00241987 prot-A0A8B4BWX8 [unknownCompartment3] -> 2-Naphthaldehyde [cytoplasm] + H+ [cytoplasm] + NADH [cytoplasm] | several | - | SAMN02745208_02746 | -
R0743_REV_EXP_2: (2-naphthyl)methanol:NAD+ oxidoreductase (reversible) | 2-Naphthaldehyde [cytoplasm] + H+ [cytoplasm] + NADH [cytoplasm] + 0.00706848 prot-A0A8B4BWX8 [unknownCompartment3] -> (2-Naphthyl)methanol [cytoplasm] + NAD [cytoplasm] | several | - | SAMN02745208_02746 | -
R0743_EXP_3: (2-naphthyl)methanol:NAD+ oxidoreductase | (2-Naphthyl)methanol [cytoplasm] + NAD [cytoplasm] + 0.00552031 prot-A0A8B4BUT8 [unknownCompartment3] -> 2-Naphthaldehyde [cytoplasm] + H+ [cytoplasm] + NADH [cytoplasm] | several | - | SAMN02745208_01345 | -
R0743_REV_EXP_3: (2-naphthyl)methanol:NAD+ oxidoreductase (reversible) | 2-Naphthaldehyde [cytoplasm] + H+ [cytoplasm] + NADH [cytoplasm] + 0.0161249 prot-A0A8B4BUT8 [unknownCompartment3] -> (2-Naphthyl)methanol [cytoplasm] + NAD [cytoplasm] | several | - | SAMN02745208_01345 | -
R0744_EXP_1: 3-hydroxyadipyl-CoA dehydrogenase | (3S)-3-Hydroxyadipyl-CoA [cytoplasm] + NAD [cytoplasm] + 0.000194335 prot-A0A8B4BW45 [unknownCompartment3] -> 3-Oxoadipyl-CoA [cytoplasm] + H+ [cytoplasm] + NADH [cytoplasm] | several | - | SAMN02745208_02428 | -
R0744_REV_EXP_1: 3-hydroxyadipyl-CoA dehydrogenase (reversible) | 3-Oxoadipyl-CoA [cytoplasm] + H+ [cytoplasm] + NADH [cytoplasm] + 0.0173377 prot-A0A8B4BW45 [unknownCompartment3] -> (3S)-3-Hydroxyadipyl-CoA [cytoplasm] + NAD [cytoplasm] | several | - | SAMN02745208_02428 | -
R0744_EXP_2: 3-hydroxyadipyl-CoA dehydrogenase | (3S)-3-Hydroxyadipyl-CoA [cytoplasm] + NAD [cytoplasm] + 0.000532723 prot-A0A8B4BV79 [unknownCompartment3] -> 3-Oxoadipyl-CoA [cytoplasm] + H+ [cytoplasm] + NADH [cytoplasm] | several | - | SAMN02745208_01977 | -
R0744_REV_EXP_2: 3-hydroxyadipyl-CoA dehydrogenase (reversible) | 3-Oxoadipyl-CoA [cytoplasm] + H+ [cytoplasm] + NADH [cytoplasm] + 0.0475272 prot-A0A8B4BV79 [unknownCompartment3] -> (3S)-3-Hydroxyadipyl-CoA [cytoplasm] + NAD [cytoplasm] | several | - | SAMN02745208_01977 | -
R0751: 4-(gamma-L-glutamylamino)butanal:NAD+ oxidoreductase | H2O [cytoplasm] + NAD [cytoplasm] + gamma-Glutamyl-gamma-aminobutyraldehyde [cytoplasm] + 0.0593002 prot-A0A8B4BTY1 [unknownCompartment3] -> 4-(L-gamma-Glutamylamino)butanoate [cytoplasm] + H+ [cytoplasm] + NADH [cytoplasm] | several | - | SAMN02745208_00509 | -
R0751_REV: 4-(gamma-L-glutamylamino)butanal:NAD+ oxidoreductase (reversible) | 4-(L-gamma-Glutamylamino)butanoate [cytoplasm] + H+ [cytoplasm] + NADH [cytoplasm] + 0.0593002 prot-A0A8B4BTY1 [unknownCompartment3] -> H2O [cytoplasm] + NAD [cytoplasm] + gamma-Glutamyl-gamma-aminobutyraldehyde [cytoplasm] | several | - | SAMN02745208_00509 | -
R0752: gamma-glutamyl-gamma-aminobutyraldehyde dehydrogenase | H2O [cytoplasm] + NADP [cytoplasm] + gamma-Glutamyl-gamma-aminobutyraldehyde [cytoplasm] + 0.0593002 prot-A0A8B4BTY1 [unknownCompartment3] -> 4-(L-gamma-Glutamylamino)butanoate [cytoplasm] + H+ [cytoplasm] + NADPH [cytoplasm] | several | - | SAMN02745208_00509 | -
R0753: gamma-glutamyl-gamma-aminobutyrate hydrolase | 4-(L-gamma-Glutamylamino)butanoate [cytoplasm] + H2O [cytoplasm] + 0.341083 prot-A0A8B4BUY3 [unknownCompartment3] -> GABA [cytoplasm] + L-Glutamate [cytoplasm] | several | - | SAMN02745208_01090 | -
R0772: 1,2-epoxyphenylacetyl-CoA isomerase | 2-(1-2-Epoxy-1-2-dihydrophenyl)acetyl-CoA [cytoplasm] + 0.164852 prot-A0A8B4BU05 [unknownCompartment3] -> 2-Oxepin-2(3H)-ylideneacetyl-CoA [cytoplasm] | several | - | SAMN02745208_00539 | -
R0772_REV: 1,2-epoxyphenylacetyl-CoA isomerase (reversible) | 2-Oxepin-2(3H)-ylideneacetyl-CoA [cytoplasm] + 29.6881 prot-A0A8B4BU05 [unknownCompartment3] -> 2-(1-2-Epoxy-1-2-dihydrophenyl)acetyl-CoA [cytoplasm] | several | - | SAMN02745208_00539 | -
R0779: isopropanol dehydrogenase;propan-2-ol dehydrogenase | NAD [cytoplasm] + Propan-2-ol [cytoplasm] + 1.82743 prot-A0A8B4BWX8 [unknownCompartment3] -> Acetone [cytoplasm] + H+ [cytoplasm] + NADH [cytoplasm] | several | - | SAMN02745208_02746 | -
R0779_REV: isopropanol dehydrogenase;propan-2-ol dehydrogenase (reversible) | Acetone [cytoplasm] + H+ [cytoplasm] + NADH [cytoplasm] + 0.726231 prot-A0A8B4BWX8 [unknownCompartment3] -> NAD [cytoplasm] + Propan-2-ol [cytoplasm] | several | - | SAMN02745208_02746 | -
R0787: Lactose galactohydrolase | H2O [cytoplasm] + Lactose [cytoplasm] + 0.00335154 prot-A0A8B4BV45 [unknownCompartment3] -> Galactose [cytoplasm] + Glucose [cytoplasm] | several | - | SAMN02745208_01947 | -
R0796: pyridoxine 4-dehydrogenase | NADP [cytoplasm] + Pyridoxine [cytoplasm] + 6.22513 prot-A0A8B4BYA3 [unknownCompartment3] -> H+ [cytoplasm] + NADPH [cytoplasm] + Pyridoxal [cytoplasm] | several | - | SAMN02745208_02929 | -
R0796_REV: pyridoxine 4-dehydrogenase (reversible) | H+ [cytoplasm] + NADPH [cytoplasm] + Pyridoxal [cytoplasm] + 2.21418 prot-A0A8B4BYA3 [unknownCompartment3] -> NADP [cytoplasm] + Pyridoxine [cytoplasm] | several | - | SAMN02745208_02929 | -
T0077: D-serine:proton symporter | D-Serine [extracellular] + H+ [extracellular] + 0.279904 prot-A0A8B4C102 [unknownCompartment3] -> D-Serine [cytoplasm] + H+ [cytoplasm] | several | - | SAMN02745208_02927 | -
T0077_REV: D-serine:proton symporter (reversible) | D-Serine [cytoplasm] + H+ [cytoplasm] + 0.279904 prot-A0A8B4C102 [unknownCompartment3] -> D-Serine [extracellular] + H+ [extracellular] | several | - | SAMN02745208_02927 | -
T0087: cellobiose PTS system EIIA component | H+ [extracellular] + Lactose [extracellular] + 0.0828493 prot-A0A8B4BWD8 [unknownCompartment3] + 0.0675171 prot-A0A8B4BXW8 [unknownCompartment3] + 0.282157 prot-A0A8B4BYK0 [unknownCompartment3] -> H+ [cytoplasm] + Lactose [cytoplasm] | several | - | SAMN02745208_02353 and SAMN02745208_02354 and SAMN02745208_03039 | -
T0087_REV: cellobiose PTS system EIIA component (reversible) | H+ [cytoplasm] + Lactose [cytoplasm] + 0.0828493 prot-A0A8B4BWD8 [unknownCompartment3] + 0.0675171 prot-A0A8B4BXW8 [unknownCompartment3] + 0.282157 prot-A0A8B4BYK0 [unknownCompartment3] -> H+ [extracellular] + Lactose [extracellular] | several | - | SAMN02745208_02353 and SAMN02745208_02354 and SAMN02745208_03039 | -